One subsystem of Shewanella_baltica_A7_bc53_testmultiplegenomes (TheMEMOLab/SalmonMicrobialGenomeAtlas_SMGA), a genome-scale metabolic model of Shewanella baltica: 4 reactions and 6 genes.
The model file names no subsystems; reactions are grouped by the subsystem or pathway that their identifiers have in BiGG, VMH, KEGG or MetaCyc, so a group may be only a fragment of its pathway.

- NAD+ + CoA + Malonate semialdehyde <=> CO2 + NADH + Acetyl-CoA in the cytosol. 3 Oxopropanoate NAD plus oxidoreductase decarboxylating CoA acetylating (EC 1.2.1.18, 1.2.1.27), encoded by Shewanella_baltica_A7_bc53__testmultiplegenomes.RAST.CDS.3218.
- L-Alanine + Malonate semialdehyde <=> Pyruvate + Beta-Alanine in the cytosol. L Alanine 3 oxopropanoate aminotransferase (EC 2.6.1.18), encoded by Shewanella_baltica_A7_bc53__testmultiplegenomes.RAST.CDS.3623.
- 2 H+ + NADH + Beta-Alanine <=> H2O + NAD+ + Beta-Aminopropion aldehyde in the cytosol. 3 aminopropanal NAD plus oxidoreductase (EC 1.2.1.-, 1.2.1.19, 1.2.1.3), encoded by Shewanella_baltica_A7_bc53__testmultiplegenomes.RAST.CDS.3783 or Shewanella_baltica_A7_bc53__testmultiplegenomes.RAST.CDS.276.
- ATP + Beta-Alanine + pant_R => 2 H+ + Diphosphate + AMP + pnto_R in the cytosol. Pantoate beta alanine ligase AMP forming (EC 6.3.2.1), encoded by Shewanella_baltica_A7_bc53__testmultiplegenomes.RAST.CDS.3973 or Shewanella_baltica_A7_bc53__testmultiplegenomes.RAST.CDS.3974.

Genes: Shewanella_baltica_A7_bc53__testmultiplegenomes.RAST.CDS.3218, Shewanella_baltica_A7_bc53__testmultiplegenomes.RAST.CDS.3783, Shewanella_baltica_A7_bc53__testmultiplegenomes.RAST.CDS.276, Shewanella_baltica_A7_bc53__testmultiplegenomes.RAST.CDS.3623, Shewanella_baltica_A7_bc53__testmultiplegenomes.RAST.CDS.3973, Shewanella_baltica_A7_bc53__testmultiplegenomes.RAST.CDS.3974

Subsystem: beta-Alanine metabolism